1343064.4 (emmamglass/PATHGENN): Inositol phosphate metabolism
Organism: Staphylococcus aureus subsp. aureus ST772-MRSA-V
3 reactions and 4 genes.
The model file names no subsystems; reactions are grouped by the subsystem or pathway that their identifiers have in BiGG, VMH, KEGG or MetaCyc, so a group may be only a fragment of its pathway.
The model names genes by KEGG entries, such as sav:SAV2311. These are probably homologs, not this organism's own genes.

1. 1D-myo-Inositol 1-phosphate phosphohydrolase (rxn30897_c), EC 3.1.3.25
   Inositol 1-phosphate + H2O → L-Inositol + Phosphate  (cytosol)
   Genes: sav:SAV2311 or sam:MW0990

2. 1D-myo-Inositol 4-phosphate phosphohydrolase (rxn28169_c), EC 3.1.3.25
   Inositol 4-phosphate + H2O → Phosphate + L-Inositol  (cytosol)
   Genes: sav:SAV2311 or sam:MW0990

3. D-Chiro-Inositol:Nad+ Oxidoreductase (rxn16798_c), EC 1.1.1.18, 1.1.1.369
   (+)-chiro-inositol + NAD ⇌ (2R,3R,4S,5S,6R)-2,3,4,5,6-pentahydroxycyclohexanone + NADH + H+  (cytosol)
   Genes: muh:HYN43_022425 or pswu:SY83_02090

Genes: sav:SAV2311, sam:MW0990, muh:HYN43_022425, pswu:SY83_02090